# Phosphatidylcholine Biosynthesis PC(22:6(4Z,7Z,10Z,13Z,16Z,19Z)/24:0) (SMP0080862, PW081878)

Organism: Bos taurus
Category: Metabolite Pathway / Metabolic
Propagated by homology from SMP0014996

## Description
Phosphatidylcholines (PC) are a class of phospholipids that incorporate a phosphocholine headgroup into a diacylglycerol backbone. They are the most abundant phospholipid in eukaryotic cell membranes and has both structural and signalling roles. In eukaryotes, there exist two phosphatidylcholine biosynthesis pathways: the Kennedy pathway and the methylation pathway. The Kennedy pathway begins with the direct phosphorylation of free choline into phosphocholine followed by conversion into CDP-choline and subsequently phosphatidylcholine. It is the major synthesis route in animals. The methylation pathway involves the 3 successive methylations of phosphatidylethanolamine to form phosphatidylcholine. The first reaction of the Kennedy pathway involves the cytosol-localized enzyme choline/ethanolamine kinase catalyzing the conversion of choline into phosphocholine. Second, choline-phosphate cytidylyltransferase, localized to the endoplasmic reticulum membrane, catalyzes the conversion of phosphocholine to CDP-choline. Last, choline/ethanolaminephosphotransferase catalyzes phosphatidylcholine biosynthesis from CDP-choline. It requires either magnesium or manganese ions as cofactors. A parallel Kennedy pathway forms phosphatidylethanolamine from ethanolamine - the only difference being a different enzyme, ethanolamine-phosphate cytidylyltransferase, catalyzing the second step. Phosphatidylethanolamine is also synthesized from phosphatidylserine in the mitochondrial membrane by phosphatidylserine decarboxylase. Phosphatidylethanolamine funnels into the methylation pathway in which phosphatidylethanolamine N-methyltransferase (PEMT) then catalyzes three sequential N-methylation steps to convert phosphatidylethanolamine to phosphatidylcholine. PEMT uses S-adenosyl-L-methionine as a methyl donor.

## Reactions and transport
1. PS(22:6(4Z,7Z,10Z,13Z,16Z,19Z)/24:0) => PE(22:6(4Z,7Z,10Z,13Z,16Z,19Z)/24:0) + Carbon dioxide; catalyst: Phosphatidylserine decarboxylase proenzyme, mitochondrial (PISD)
2. Transport: PE(22:6(4Z,7Z,10Z,13Z,16Z,19Z)/24:0) [Mitochondrial Inner Membrane] => PE(22:6(4Z,7Z,10Z,13Z,16Z,19Z)/24:0) [Mitochondrial membrane]
3. Transport: PE(22:6(4Z,7Z,10Z,13Z,16Z,19Z)/24:0) [Endoplasmic Reticulum Membrane] => PE(22:6(4Z,7Z,10Z,13Z,16Z,19Z)/24:0) [Mitochondrial membrane]
4. PE(22:6(4Z,7Z,10Z,13Z,16Z,19Z)/24:0) + S-Adenosylmethionine => S-Adenosylhomocysteine + PE-NMe(22:6(4Z,7Z,10Z,13Z,16Z,19Z)/24:0); catalyst: Phosphatidylethanolamine N-methyltransferase (PEMT)
5. PE-NMe(22:6(4Z,7Z,10Z,13Z,16Z,19Z)/24:0) + S-Adenosylmethionine => S-Adenosylhomocysteine + PE-NMe2(22:6(4Z,7Z,10Z,13Z,16Z,19Z)/24:0); catalyst: Phosphatidylethanolamine N-methyltransferase (PEMT); EC 2.1.1.71
6. PE-NMe2(22:6(4Z,7Z,10Z,13Z,16Z,19Z)/24:0) + S-Adenosylmethionine => S-Adenosylhomocysteine + PC(22:6(4Z,7Z,10Z,13Z,16Z,19Z)/24:0); catalyst: Phosphatidylethanolamine N-methyltransferase (PEMT); EC 2.1.1.71
7. Transport: PC(22:6(4Z,7Z,10Z,13Z,16Z,19Z)/24:0) [Endoplasmic Reticulum Membrane] => PC(22:6(4Z,7Z,10Z,13Z,16Z,19Z)/24:0) [Mitochondrial membrane]
8. Ethanolamine + Adenosine triphosphate => Adenosine diphosphate + Hydrogen Ion + O-Phosphoethanolamine; catalyst: Choline kinase alpha (CHKA); EC 2.7.1.82
9. Cytidine triphosphate + O-Phosphoethanolamine => CDP-Ethanolamine + Pyrophosphate; catalyst: Ethanolamine-phosphate cytidylyltransferase (PCYT2); EC 2.7.7.14
10. CDP-Ethanolamine + DG(22:6(4Z,7Z,10Z,13Z,16Z,19Z)/24:0/0:0) => Cytidine monophosphate + PE(22:6(4Z,7Z,10Z,13Z,16Z,19Z)/24:0); catalyst: Ethanolaminephosphotransferase 1 (SELENOI)
11. Choline + Adenosine triphosphate => Adenosine diphosphate + Phosphorylcholine; catalyst: Choline kinase alpha (CHKA)
12. Cytidine triphosphate + Phosphorylcholine => CDP-Choline + Pyrophosphate; catalyst: Ethanolamine-phosphate cytidylyltransferase (PCYT2); EC 2.7.7.15
13. DG(22:6(4Z,7Z,10Z,13Z,16Z,19Z)/24:0/0:0) + CDP-Choline => Cytidine monophosphate + PC(22:6(4Z,7Z,10Z,13Z,16Z,19Z)/24:0) + Hydrogen Ion; catalyst: Ethanolaminephosphotransferase 1 (SELENOI)

## Proteins
Phosphatidylethanolamine N-methyltransferase (PEMT, Q7YRH6); Phosphatidylserine decarboxylase proenzyme, mitochondrial (PISD, Q58DH2); Ethanolamine-phosphate cytidylyltransferase (PCYT2, Q5EA75); Choline kinase alpha (CHKA, F1MI39); Ethanolaminephosphotransferase 1 (SELENOI, Q17QM4)

## Metabolites
Adenosine diphosphate; Adenosine triphosphate; CDP-Choline; CDP-Ethanolamine; Carbon dioxide; Choline; Cytidine monophosphate; Cytidine triphosphate; DG(22:6(4Z,7Z,10Z,13Z,16Z,19Z)/24:0/0:0); Ethanolamine; Hydrogen Ion; O-Phosphoethanolamine; PC(22:6(4Z,7Z,10Z,13Z,16Z,19Z)/24:0); PE(22:6(4Z,7Z,10Z,13Z,16Z,19Z)/24:0); PE-NMe(22:6(4Z,7Z,10Z,13Z,16Z,19Z)/24:0); PE-NMe2(22:6(4Z,7Z,10Z,13Z,16Z,19Z)/24:0); PS(22:6(4Z,7Z,10Z,13Z,16Z,19Z)/24:0); Phosphorylcholine; Pyrophosphate; S-Adenosylhomocysteine; S-Adenosylmethionine

## References
PMID 16305752, PMID 19393038, PMID 6859873